GCF_000349945.1 (allons42/eBiota): PHAs Metabolism
Organism: an organism or community that the file does not name
14 reactions and 2 genes.
The model file names no subsystems; reactions are grouped by the subsystem or pathway that their identifiers have in BiGG, VMH, KEGG or MetaCyc, so a group may be only a fragment of its pathway.

reaction | equation | compartment | EC | gene rule | PMID
DPHAPC100 | Coenzyme A + C10:0-Medium-chain length Polyhydroxyalkanoate. → (R)-Hydroxydecanoyl-CoA + Medium-chain length Polyhydroxyalkanoate growing. | cytosol | - | - | -
PHAPC100 | (R)-Hydroxydecanoyl-CoA + Medium-chain length Polyhydroxyalkanoate growing. → Coenzyme A + C10:0-Medium-chain length Polyhydroxyalkanoate. | cytosol | - | WP_015434161.1 or WP_015436737.1 | -
PHAPC120 | (R)-3-Hydroxydodecanoyl-CoA + Medium-chain length Polyhydroxyalkanoate growing. → Coenzyme A + C12:0-Medium-chain length Polyhydroxyalkanoate. | cytosol | - | WP_015434161.1 or WP_015436737.1 | -
DPHAPC120 | Coenzyme A + C12:0-Medium-chain length Polyhydroxyalkanoate. → (R)-3-Hydroxydodecanoyl-CoA + Medium-chain length Polyhydroxyalkanoate growing. | cytosol | - | - | -
PHAPC121 | (R)-Hydroxydodecanoyl-5-en-CoA + Medium-chain length Polyhydroxyalkanoate growing. → Coenzyme A + C12:1-Medium-chain length Polyhydroxyalkanoate. | cytosol | - | WP_015434161.1 or WP_015436737.1 | -
DPHAPC121 | Coenzyme A + C12:1-Medium-chain length Polyhydroxyalkanoate. → (R)-Hydroxydodecanoyl-5-en-CoA + Medium-chain length Polyhydroxyalkanoate growing. | cytosol | - | - | -
PHAPC140 | (R)-3-hydroxytetradecanoyl-coa + Medium-chain length Polyhydroxyalkanoate growing. → Coenzyme A + C14:0-Medium-chain length Polyhydroxyalkanoate. | cytosol | - | WP_015434161.1 or WP_015436737.1 | -
DPHAPC140 | Coenzyme A + C14:0-Medium-chain length Polyhydroxyalkanoate. → (R)-3-hydroxytetradecanoyl-coa + Medium-chain length Polyhydroxyalkanoate growing. | cytosol | - | - | -
PHAPC141 | (R)-3-hydroxy-cis-myristol-7-eoyl-CoA + Medium-chain length Polyhydroxyalkanoate growing. → Coenzyme A + C14:1-Medium-chain length Polyhydroxyalkanoate. | cytosol | - | WP_015434161.1 or WP_015436737.1 | -
DPHAPC141 | Coenzyme A + C14:1-Medium-chain length Polyhydroxyalkanoate. → (R)-3-hydroxy-cis-myristol-7-eoyl-CoA + Medium-chain length Polyhydroxyalkanoate growing. | cytosol | - | - | -
PHAPC60 | (R)-Hydroxyhexanoyl-CoA + Medium-chain length Polyhydroxyalkanoate growing. → Coenzyme A + C6:0-Medium-chain length Polyhydroxyalkanoate | cytosol | - | WP_015434161.1 or WP_015436737.1 | -
DPHAPC60 | Coenzyme A + C6:0-Medium-chain length Polyhydroxyalkanoate → (R)-Hydroxyhexanoyl-CoA + Medium-chain length Polyhydroxyalkanoate growing. | cytosol | - | - | -
PHAPC80 | (R)-Hydroxyoctanoyl-CoA + Medium-chain length Polyhydroxyalkanoate growing. → Coenzyme A + C8:0-Medium-chain length Polyhydroxyalkanoate. | cytosol | - | WP_015434161.1 or WP_015436737.1 | -
DPHAPC80 | Coenzyme A + C8:0-Medium-chain length Polyhydroxyalkanoate. → (R)-Hydroxyoctanoyl-CoA + Medium-chain length Polyhydroxyalkanoate growing. | cytosol | - | - | -

Genes: WP_015434161.1, WP_015436737.1